AGORA2 Streptococcus mutans S1B, a genome-scale metabolic model of Streptococcus mutans S1B: subsystems with one or two reactions

1. 4-oxalocrotonate tautomerase, EC 5.3.2.6
   2-Hydroxymuconate <-> 4-Oxalocrotonate  (cytosol)
   Genes: WP_002264273.1 or SMU102_RS07240
2. 4-carboxymuconolactone decarboxylase, EC 4.1.1.44
   2-Carboxy-2,5-dihydro-5-oxofuran-2-acetate + H+ -> 5-Oxo-4,5-dihydrofuran-2-acetate + CO2  (cytosol)
   Genes: SMU102_RS05285 or WP_002264436.1
Subsystem: Benzoate degradation

1. 2-Isopentenyl-diphosphate:ATP delta2-isopentenyltransferase
   ATP + Dimethylallyl diphosphate + H+ <-> Isopentenyladenosine-5-triphosphate + Diphosphate  (cytosol)
   Genes: WP_002264307.1 or SMU102_RS07020
2. 2-Isopentenyl-diphosphate:ADP delta2-isopentenyltransferase
   ADP + Dimethylallyl diphosphate + H+ <-> Isopnetenyladenosine-5-diphosphate + Diphosphate  (cytosol)
   Genes: WP_002264307.1 or SMU102_RS07020
Subsystem: Zeatin biosynthesis

1. 3-Hydroxypropionyl-CoA hydro-lyase
   3-hydroxypropanoyl-CoA(4-) <-> H2O + acryloyl-CoA(4-)  (cytosol)
   Genes: WP_002264077.1
Subsystem: Carbon fixation pathways in prokaryotes

1. Acetyl-CoA:cortisol O-acetyltransferase
   Acetyl-CoA + cortisol <-> CoA + Hydrocortisone acetate  (cytosol)
   Genes: WP_002265713.1
Subsystem: Steroid metabolism

1. biuret amidohydrolase
   Biuret + H2O <-> Allophanate + Ammonium  (cytosol)
   Genes: WP_002263599.1 or SMU102_RS04265
2. Biuret amidohydrolase
   Biuret + H2O + H+ <-> CO2 + Ammonium + Urea  (cytosol)
   Genes: SMU102_RS04265 or WP_002263599.1
Subsystem: Atrazine degradation

1. Acylamide aminohydrolase, EC 3.5.1.4
   Benzamide + H2O -> benzoate + Ammonium  (cytosol)
   Genes: SMU102_RS01560
Subsystem: Aminobenzoate degradation

1. (3S)-citryl-CoA oxaloacetate-lyase (acetyl-CoA-forming)
   (3S)-Citryl-CoA <-> Acetyl-CoA + H+ + Oxaloacetate  (cytosol)
   Genes: WP_002264063.1
2. methyloxaloacetate carboxy-lyase (2-oxobutanoate-forming)
   2-Oxobutanoate + CO2 <-> H+ + Methyloxaloacetate  (cytosol)
   Genes: SMU102_RS06880 or WP_019321222.1
Subsystem: C5-branched dibasic acid metabolism

1. 4-Carboxymethyl-4-methylbut-2-en-1,4-olide methylmutase
   4-Methylmuconolactone <-> 3-Methylmuconolactone  (cytosol)
   Genes: WP_002269361.1
Subsystem: Toluene degradation

1. formaldehyde dehydrogenase, EC 1.1.1, 1.1.1.284
   hydroxymethylglutathione + NAD+ <-> S-formylglutathionate(1-) + H+ + NADH  (cytosol)
   Genes: SMU102_RS01175 or I6L88_RS09435
2. S-(hydroxymethyl)glutathione:NADP+ oxidoreductase, EC 1.1.1.284
   S-(hydroxymethyl)glutathione(1-) + NADP+ <-> S-formylglutathionate(1-) + H+ + NADPH  (cytosol)
   Genes: I6L88_RS09435 or SMU102_RS01175
Subsystem: Methane metabolism

1. Glycodeoxycholate hydrolysis by bile salt hydrolase (EC 3.5.1.24)
   Glycodeoxycholic Acid + H2O -> deoxycholic acid + Glycine + H+  (extracellular space)
   Genes: SMU102_RS05290 or WP_032534181.1
2. Taurodeoxycholate hydrolysis by bile salt hydrolase (EC 3.5.1.24)
   H2O + Taurodeoxycholic acid -> deoxycholic acid + Taurine  (extracellular space)
   Genes: SMU102_RS05290 or WP_032534181.1
Subsystem: Bile acid metabolism

1. glutamyl-tRNA reductase, EC 1.2.1.70
   L-Glutamyl-tRNA(Glu) + H+ + NADPH -> L-Glutamate 1-semialdehyde + NADP+ + tRNA (Glu)  (cytosol)
2. Glutamyl-tRNA synthetase, EC 6.1.1.17
   ATP + L-glutamate + tRNA (Glu) -> AMP + L-Glutamyl-tRNA(Glu) + Diphosphate  (cytosol)
   Genes: SMU102_RS02495
Subsystem: tRNA Charging

1. geranial:NAD+ oxidoreductase
   H2O + NAD+ + trans-Citral <-> Geranic acid + 2 H+ + NADH  (cytosol)
   Genes: SMU102_RS07105 or WP_002264294.1
Subsystem: Geraniol degradation

1. isochorismatase, EC 3.3.2.1
   H2O + Isochorismate -> 2,3-Dihydro-2,3-dihydroxybenzoate + Pyruvate  (cytosol)
   Genes: I6L88_RS00675
Subsystem: Biosynthesis of siderophore group nonribosomal peptides

1. [Protein]-L-serine epimerase
   Protein serine <-> [Protein]-D-serine  (cytosol)
   Genes: racE or SMU102_RS08780
2. ATP:protein-L-histidine N(pi)-phosphotransferase
   ATP + Protein histidine -> ADP + H+ + Protein N-pros-phosphohistidine  (cytosol)
   Genes: WP_002265183.1 or SMU102_RS01115 or SMU102_RS07485 or I6L88_RS00060
Subsystem: Histone phosphorylation

1. cis-2-Methyl-5-isopropylhexa-2,5-dienal dehydrogenase
   cis-2-Methyl-5-isopropylhexa-2,5-dienal + H2O + NAD+ <-> cis-2-Methyl-5-isopropylhexa-2,5-dienoic acid + 2 H+ + NADH  (cytosol)
   Genes: WP_002264294.1 or SMU102_RS07105
2. trans-2-Methyl-5-isopropylhexa-2,5-dienal dehydrogenase
   H2O + NAD+ + trans-2-Methyl-5-isopropylhexa-2,5-dienal <-> 2 H+ + NADH + trans-2-Methyl-5-isopropylhexa-2,5-dienoic acid  (cytosol)
   Genes: WP_002264294.1 or SMU102_RS07105
Subsystem: Limonene and pinene degradation

1. N-Methyl-2-oxoglutaramate methylamidohydrolase
   H2O + N-Methyl-2-oxoglutaramate <-> 2-Oxoglutarate + methylammonium  (cytosol)
   Genes: WP_002265062.1 or SMU102_RS0109745
Subsystem: Primary amine metabolism

1. (Z)-phenylacetaldehyde-oxime hydro-lyase
   (Z)-Phenylacetaldehyde oxime <-> Benzyl cyanide + H2O  (cytosol)
   Genes: SMU102_RS03025 or WP_002264942.1
Subsystem: Cyanoamino acid metabolism

1. Inorganic Diphosphatase, EC 3.6.1.1
   H2O + Diphosphate -> H+ + 2 phosphate  (cytosol)
   Genes: WP_002264043.1 or SMU102_RS08925
Subsystem: Oxidative phosphorylation

1. RE1944, EC 2.3.1.65
   ATP + Lipoate <-> lipoyl-AMP(1-) + Diphosphate  (cytosol)
   Genes: SMU102_RS04320
Subsystem: Lipoate metabolism

1. (R)-reticuline:NADP+ oxidoreductase
   1,2-Dehydroreticulinium + NADPH <-> NADP+ + (R)-Reticuline  (cytosol)
   Genes: WP_002264373.1
Subsystem: Isoquinoline alkaloid biosynthesis

1. Sedoheptulose 1,7-bisphosphate 1-phosphohydrolase
   H2O + Sedoheptulose 1,7-bisphosphate -> phosphate + Sedoheptulose 7-phosphate  (cytosol)
   Genes: SMU102_RS00915
Subsystem: Carbon fixation in photosynthetic organisms

1. Se-Adenosylselenohomocysteine Hydrolase, EC 3.3.1.1
   H2O + Se-Adenosylselenohomocysteine -> Adenosine + Selenohomocysteine  (cytosol)
   Genes: I6L88_RS00675
Subsystem: Selenoamino acid metabolism

1. Superoxide Dismutase, EC 1.15.1.1
   2 H+ + 2 superoxide -> Hydrogen peroxide + O2  (cytosol)
   Genes: SMU102_RS04485
2. hydrogen peroxide reductase (thioredoxin), EC 1.11.1.7
   Hydrogen peroxide + Reduced thioredoxin -> 2 H2O + Oxidized thioredoxin  (cytosol)
   Genes: WP_002264478.1 or SMU102_RS07885
Subsystem: ROS detoxification

1. Hypotaurine:NAD+ Oxidoreductase
   H2O + Hypotaurine + NAD+ <-> H+ + NADH + Taurine  (cytosol)
   Genes: WP_002264151.1
2. L-arginine:taurine amidinotransferase
   L-arginine + Taurine <-> Ornithine + Taurocyamine  (cytosol)
   Genes: SMU102_RS06395
Subsystem: Taurine and hypotaurine metabolism

1. triphosphoribosyl-dephospho-CoA synthase
   ATP + Dephospho-CoA + H+ <-> Adenine + 2-(5-triphosphoribosyl)-3-dephospho-CoA  (cytosol)
   Genes: WP_002264871.1 or SMU102_RS00435 or upp or SMU102_RS08985
Subsystem: Others

1. ATP:Pantothenate 4-Phosphotransferase, EC 2.7.1.33
   N-[(R)-pantothenoyl]-L-cysteinate + ATP <-> N-((R)-4-Phosphopantothenoyl)-L-cysteine + ADP + H+  (cytosol)
   Genes: SMU102_RS05765
Subsystem: CoA catabolism

1. Alcohol Dehydrogenase Bile Acid Biosynthesis
   NAD+ + 5beta-cholestane-3alpha,7alpha,26-triol <-> H+ + NADH + 3alpha,7alpha-dihydroxy-5beta-cholestan-26-al  (cytosol)
   Genes: SMU102_RS04250 or SMU102_RS07880
Subsystem: Bile acid synthesis